One subsystem of Path2Models BMID000000140441, a genome-scale metabolic model of Chlamydophila caviae (strain GPIC): 1 reaction and 2 genes.
The model assigns no subsystems; reactions are grouped by the KEGG pathway of their KEGG reaction, so a group may be only a fragment of its pathway. Arrows are two-way because the pipeline did not curate directions.

1. D-alanine:D-alanine ligase (ADP-forming), EC 6.3.2.4
   H(+) + D-alanyl-D-alanine + ADP + phosphate ⇌ 2 D-alanine zwitterion + ATP  (intracellular)
   Genes: CCA00863 or MetaCyc_GH8L_896_MONOMER

Genes: CCA00863, MetaCyc_GH8L_896_MONOMER

Subsystem: D-Alanine metabolism